AGORA2 Lactobacillus paracasei subsp paracasei ATCC 25302: Peptide metabolism
Organism: Lactobacillus paracasei subsp paracasei ATCC 25302
18 reactions and 3 genes.
Reactions are grouped by the subsystem they have in other AGORA2 strains.

1. Hydrolysis of L-alanyl-L-aspartate (ALAASP1c), EC 3.4.11.23
   L-alanyl-L-aspartate + H2O ⇌ L-alanine + L-aspartate  (cytoplasm)
   Genes: 525337.3.peg.1137 or 525337.3.peg.363 or 525337.3.peg.848

2. Hydrolysis of L-alanyl-L-glutamine (ALAGLN1c), EC 3.4.11.23
   L-alanyl-L-glutamine + H2O ⇌ L-alanine + L-glutamine  (cytoplasm)
   Genes: 525337.3.peg.1137 or 525337.3.peg.363 or 525337.3.peg.848

3. Hydrolysis of L-alanyl-L-glutamate (ALAGLU1c), EC 3.4.11.23
   L-alanyl-L-glutamate + H2O ⇌ L-alanine + L-glutamate  (cytoplasm)
   Genes: 525337.3.peg.1137 or 525337.3.peg.363 or 525337.3.peg.848

4. Hydrolysis of L-alanylglycine (ALAGLY1c), EC 3.4.11.23
   L-alanylglycine + H2O ⇌ L-alanine + Glycine  (cytoplasm)
   Genes: 525337.3.peg.1137 or 525337.3.peg.363 or 525337.3.peg.848

5. Hydrolysis of L-alanyl-L-histidine (ALAHIS1c), EC 3.4.11.23
   L-alanyl-L-histidine + H2O ⇌ L-alanine + L-histidine  (cytoplasm)
   Genes: 525337.3.peg.1137 or 525337.3.peg.363 or 525337.3.peg.848

6. Hydrolysis of L-alanyl-L-leucine (ALALEU1c), EC 3.4.11.23
   L-alanyl-L-leucine + H2O ⇌ L-alanine + L-leucine  (cytoplasm)
   Genes: 525337.3.peg.1137 or 525337.3.peg.363 or 525337.3.peg.848

7. Hydrolysis of L-alanyl-L-threonine (ALATHR1c), EC 3.4.11.23
   L-alanyl-L-threonine + H2O ⇌ L-alanine + L-threonine  (cytoplasm)
   Genes: 525337.3.peg.1137 or 525337.3.peg.363 or 525337.3.peg.848

8. Hydrolysis of L-methionyl-L-alanine (METALA1c), EC 3.4.11.23
   H2O + L-methionyl-L-alanine ⇌ L-alanine + L-methionine  (cytoplasm)
   Genes: 525337.3.peg.1137 or 525337.3.peg.363 or 525337.3.peg.848

9. Hydrolysis of Glycyl-L-methionine (GLYMET1c), EC 3.4.11.23
   Glycyl-L-methionine + H2O ⇌ Glycine + L-methionine  (cytoplasm)
   Genes: 525337.3.peg.1137 or 525337.3.peg.363 or 525337.3.peg.848

10. Hydrolysis of Glycyl-L-asparagine (GLYASN1c), EC 3.4.11.23
   Glycyl-L-asparagine + H2O ⇌ L-asparagine + Glycine  (cytoplasm)
   Genes: 525337.3.peg.1137 or 525337.3.peg.363 or 525337.3.peg.848

11. Hydrolysis of Glycyl-L-aspartate (GLYASP1c), EC 3.4.11.23
   Glycyl-L-aspartate + H2O ⇌ L-aspartate + Glycine  (cytoplasm)
   Genes: 525337.3.peg.1137 or 525337.3.peg.363 or 525337.3.peg.848

12. Hydrolysis of Glycyl-L-glutamine (GLYGLN1c), EC 3.4.11.23
   Glycyl-L-glutamine + H2O ⇌ L-glutamine + Glycine  (cytoplasm)
   Genes: 525337.3.peg.1137 or 525337.3.peg.363 or 525337.3.peg.848

13. Hydrolysis of Glycyl-L-glutamate (GLYGLU1c), EC 3.4.11.23
   Glycyl-L-glutamate + H2O ⇌ L-glutamate + Glycine  (cytoplasm)
   Genes: 525337.3.peg.1137 or 525337.3.peg.363 or 525337.3.peg.848

14. Hydrolysis of Glycylleucine (GLYLEUHYDROc), EC 3.4.11.2
   Glycylleucine + H2O ⇌ Glycine + L-leucine  (cytoplasm)
   Genes: 525337.3.peg.1137 or 525337.3.peg.363 or 525337.3.peg.848

15. Hydrolysis of Glycylphenylalanine (GLYPHEHYc), EC 3.4.11.2
   Glycylphenylalanine + H2O ⇌ Glycine + L-phenylalanine  (cytoplasm)
   Genes: 525337.3.peg.1137 or 525337.3.peg.363 or 525337.3.peg.848

16. Hydrolysis of Prolylglycine (GLYPROPRO1c), EC 3.4.13.18
   Glycylproline + H2O ⇌ Glycine + L-proline  (cytoplasm)
   Genes: 525337.3.peg.1137 or 525337.3.peg.363 or 525337.3.peg.848

17. Hydrolysis of Glycyl-L-tyrosine (GLYTYR1c), EC 3.4.11.23
   Glycyl-L-tyrosine + H2O ⇌ Glycine + L-tyrosine  (cytoplasm)
   Genes: 525337.3.peg.1137 or 525337.3.peg.363 or 525337.3.peg.848

18. Gly-Cys aminopeptidase (AMPTASEGC)
   Gly-Cys + H2O → L-cysteine + Glycine  (cytoplasm)
   Genes: 525337.3.peg.1137 or 525337.3.peg.363 or 525337.3.peg.848

Genes: 525337.3.peg.1137, 525337.3.peg.363, 525337.3.peg.848